One subsystem of Path2Models BMID000000141262, a genome-scale metabolic model of Zymomonas mobilis subsp. mobilis (strain ATCC 31821 / ZM4 / CP4): 4 reactions and 2 genes.
The model assigns no subsystems; reactions are grouped by the KEGG pathway of their KEGG reaction, so a group may be only a fragment of its pathway. Arrows are two-way because the pipeline did not curate directions.

1. protein N6-(octanoyl)lysine:sulfur sulfurtransferase, EC 2.8.1.8
   2 5'-deoxyadenosine + 2 L-methionine zwitterion + a [lipoyl-carrier protein] N6-lipoyl-L-lysine <=> 2 S-adenosyl-L-methionine + Protein N6-(octanoyl)lysine + 2 a sulfur acceptor  (intracellular)
   Genes: ZMO1132

2. octanoyl-[acp]:protein N6-octanoyltransferase, EC 2.3.1.181
   apoprotein + octanoyl-[acyl-carrier protein] <=> Protein N6-(octanoyl)lysine + holo-[acyl-carrier protein]  (intracellular)
   Genes: ZMO1302

3. lipoyl-[acp]:protein N6-lipoyltransferase, EC 2.3.1.181
   holo-[acyl-carrier protein] + a [lipoyl-carrier protein] N6-lipoyl-L-lysine <=> Lipoyl-[acp] + apoprotein  (intracellular)
   Genes: ZMO1302

4. octanoyl-[acp]:sulfur sulfurtransferase, EC 2.8.1.8
   2 5'-deoxyadenosine + 2 L-methionine zwitterion + Lipoyl-[acp] <=> 2 S-adenosyl-L-methionine + 2 a sulfur acceptor + octanoyl-[acyl-carrier protein]  (intracellular)
   Genes: ZMO1132

Genes: ZMO1132, ZMO1302

Subsystem: Lipoic acid metabolism